"Glycine and Serine Metabolism" in an organism or community that the file does not name
Subsystem of iPfu, Genome-scale metabolic model of Pyrococcus furiosus Strain DSM 3638 (zhanglab/GEM-iPfu), a genome-scale metabolic model of an organism or community that the file does not name. It holds 5 reactions and 5 genes.

- H2O + L-Glycine (Gly-L) + 5,10-Methylenetetrahydrofolate (MLTHF) ⇌ L-Serine (Ser-L) + 5,6,7,8-Tetrahydrofolate (THF) in the cytosol. Glycine-serine hydroxymethyltransferase (GlyA) (EC 2.1.2.1), encoded by PF1778. PMID 27857065.
- ATP + L-Serine (Ser-L) + tRNA(Ser) ⇌ Diphosphate + AMP + L-Seryl-tRNA(Ser) in the cytosol. L-Serine:tRNA(Ser) ligase (AMP-forming) (EC 6.1.1.11), encoded by PF1204.
- Phosphate + L-Serine (Ser-L) → H2O + O-Phospho-L-serine (Pser) in the cytosol. Serine kinase (SerK) (EC 2.7.1.226), encoded by PF0380. PMID 27857065.
- NAD + 3-Phospho-D-glycerate (3PG) → NADH + Proton (H+) + 3-Phosphohydroxypyruvate (3PHP) in the cytosol. Phosphoglycerate dehydrogenase (SerA) (EC 1.1.1.95, 1.1.1.399), encoded by PF1394. PMID 27857065. "Forms a loop that can incorporate extra carbon into glycolysis linked to R01221 and R00024, constrained to the biosynthetic direction"
- ATP + L-Glycine (Gly-L) + tRNA(Gly) ⇌ Diphosphate + AMP + Glycyl-tRNA(Gly) in the cytosol. glycine:tRNA(Gly) ligase (AMP-forming) (EC 6.1.1.14), encoded by PF1627.